A KEGG organism pathway
Organism: Mycobacterium avium subsp. paratuberculosis MAP4 (Prokaryotes > Bacteria > Actinomycetota > Mycobacterium)
Projected from a reference pathway through KEGG orthologs, so not all of it need apply to this organism.
Only part of this genome's gene assignments is listed here.

Reaction sequence 1:
Step 1: Propanoyl-CoA => (S)-Methylmalonyl-CoA. ATP + Propanoyl-CoA + HCO3- <=> ADP + Orthophosphate + (S)-Methylmalonyl-CoA (R01859, EC 6.4.1.3). Catalysed by acetyl-CoA/propionyl-CoA/long-chain acyl-CoA carboxylase, biotin carboxylase, biotin carboxyl carrier protein: MAP4_0378; acetyl-CoA/propionyl-CoA carboxylase carboxyl transferase subunit: MAP4_1825; propionyl-CoA/long-chain acyl-CoA carboxylase carboxyl transferase subunit: MAP4_0383; acyl-CoA carboxylase epsilon subunit: MAP4_0382.
Step 2: (S)-Methylmalonyl-CoA <=> (R)-Methylmalonyl-CoA. (R)-Methylmalonyl-CoA <=> (S)-Methylmalonyl-CoA (R02765, EC 5.1.99.1). Catalysed by methylmalonyl-CoA/ethylmalonyl-CoA epimerase: MAP4_1386.
Step 3: (R)-Methylmalonyl-CoA <=> Succinyl-CoA (R00833, EC 5.4.99.2). Catalysed by methylmalonyl-CoA mutase: MAP4_2627, MAP4_2628; methylmalonyl-CoA mutase, N-terminal domain: MAP4_3191; methylmalonyl-CoA mutase, C-terminal domain: MAP4_3190.

Further reactions:
* Propanoyl-CoA <=> Propenoyl-CoA. Propanoyl-CoA + Oxygen <=> Propenoyl-CoA + Hydrogen peroxide (R12356, EC 1.3.3.6). Catalysed by acyl-CoA oxidase: MAP4_1722.
* Propenoyl-CoA <=> 3-Hydroxypropionyl-CoA. 3-Hydroxypropionyl-CoA <=> Propenoyl-CoA + H2O (R03045, EC 4.2.1.17). Catalysed by enoyl-CoA hydratase: MAP4_0711, MAP4_1517, MAP4_2656, MAP4_2840; 3-hydroxyacyl-CoA dehydrogenase / enoyl-CoA hydratase / 3-hydroxybutyryl-CoA epimerase: MAP4_2117, MAP4_3069.
* 3-Oxopropanoate => Acetyl-CoA. 3-Oxopropanoate + CoA + NAD+ <=> Acetyl-CoA + CO2 + NADH + H+ (R00705, EC 1.2.1.18, 1.2.1.27). Catalysed by malonate-semialdehyde dehydrogenase (acetylating) / methylmalonate-semialdehyde dehydrogenase: MAP4_4340.
* 3-Oxopropanoate => Acetyl-CoA. 3-Oxopropanoate + CoA + NADP+ <=> Acetyl-CoA + CO2 + NADPH + H+ (R00706, EC 1.2.1.18). Catalysed by malonate-semialdehyde dehydrogenase (acetylating) / methylmalonate-semialdehyde dehydrogenase: MAP4_4340.
* Oxaloacetate + Propanoyl-CoA <=> 2-Methylcitrate. 2-Methylcitrate + CoA <=> Propanoyl-CoA + Oxaloacetate + H2O (R00931, EC 2.3.3.5). Catalysed by 2-methylcitrate synthase: MAP4_3576.
* 2-Methylcitrate => (Z)-But-2-ene-1,2,3-tricarboxylate. 2-Methylcitrate <=> (Z)-But-2-ene-1,2,3-tricarboxylate + H2O (R04424, EC 4.2.1.79). Catalysed by 2-methylcitrate dehydratase: MAP4_3574.
* (Z)-But-2-ene-1,2,3-tricarboxylate <=> (2S,3R)-3-Hydroxybutane-1,2,3-tricarboxylate. (2S,3R)-3-Hydroxybutane-1,2,3-tricarboxylate <=> (Z)-But-2-ene-1,2,3-tricarboxylate + H2O (R04425, EC 4.2.1.99). Catalysed by aconitate hydratase A / 2-methylisocitrate dehydratase: MAP4_2652.
* (2S,3R)-3-Hydroxybutane-1,2,3-tricarboxylate <=> Succinate. (2S,3R)-3-Hydroxybutane-1,2,3-tricarboxylate <=> Pyruvate + Succinate (R00409, EC 4.1.3.30). Catalysed by isocitrate/methylisocitrate lyase: MAP4_2195, MAP4_4077; methylisocitrate lyase: MAP4_3575.
* Propanoyl-CoA <=> Propionyladenylate. Propionyladenylate + CoA <=> AMP + Propanoyl-CoA (R00926, EC 6.2.1.1). Catalysed by acetyl-CoA synthetase: MAP4_3462.
* Propionyladenylate <=> Propanoate. ATP + Propanoate <=> Diphosphate + Propionyladenylate (R01354, EC 6.2.1.1). Catalysed by acetyl-CoA synthetase: MAP4_3462.
* Propanoyl phosphate <=> Propanoyl-CoA. Propanoyl-CoA + Orthophosphate <=> Propanoyl phosphate + CoA (R00921, EC 2.3.1.8). Catalysed by phosphate acetyltransferase: MAP4_4000.
* Thiamin diphosphate + 2-Oxobutanoate => 2-(alpha-Hydroxypropyl)thiamine diphosphate. 2-Oxobutanoate + Thiamin diphosphate <=> 2-(alpha-Hydroxypropyl)thiamine diphosphate + CO2 (R10996, EC 1.2.4.4). Catalysed by 2-oxoisovalerate dehydrogenase E1 component subunit alpha: MAP4_1514; 2-oxoisovalerate dehydrogenase E1 component subunit beta: MAP4_1515.
* 2-(alpha-Hydroxypropyl)thiamine diphosphate + Enzyme N6-(lipoyl)lysine <=> Enzyme N6-(S-propyldihydrolipoyl)lysine + Thiamin diphosphate (R10997, EC 1.2.4.4). Catalysed by 2-oxoisovalerate dehydrogenase E1 component subunit alpha: MAP4_1514; 2-oxoisovalerate dehydrogenase E1 component subunit beta: MAP4_1515.
* Enzyme N6-(S-propyldihydrolipoyl)lysine => Enzyme N6-(dihydrolipoyl)lysine + Propanoyl-CoA. Propanoyl-CoA + Enzyme N6-(dihydrolipoyl)lysine <=> CoA + Enzyme N6-(S-propyldihydrolipoyl)lysine (R10998, EC 2.3.1.168). Catalysed by 2-oxoisovalerate dehydrogenase E2 component (dihydrolipoyl transacylase): MAP4_1516.
* Enzyme N6-(dihydrolipoyl)lysine => Enzyme N6-(lipoyl)lysine. Enzyme N6-(dihydrolipoyl)lysine + NAD+ <=> Enzyme N6-(lipoyl)lysine + NADH + H+ (R07618, EC 1.8.1.4). Catalysed by dihydrolipoyl dehydrogenase: MAP4_4072.
* Propanoate <=> Propanoyl phosphate. ATP + Propanoate <=> ADP + Propanoyl phosphate (R01353, EC 2.7.2.1). Catalysed by acetate kinase: MAP4_4001.
* beta-Alanine <=> 3-Oxopropanoate. beta-Alanine + 2-Oxoglutarate <=> 3-Oxopropanoate + L-Glutamate (R00908, EC 2.6.1.19). Catalysed by 4-aminobutyrate aminotransferase / (S)-3-amino-2-methylpropionate transaminase / 5-aminovalerate transaminase: MAP4_2815.
* Acetyl-CoA => Malonyl-CoA. ATP + Acetyl-CoA + HCO3- <=> ADP + Orthophosphate + Malonyl-CoA (R00742, EC 6.4.1.2). Catalysed by acetyl-CoA carboxylase biotin carboxyl carrier protein: MAP4_0463; acetyl-CoA/propionyl-CoA/long-chain acyl-CoA carboxylase, biotin carboxylase, biotin carboxyl carrier protein: MAP4_0378; acetyl-CoA/propionyl-CoA carboxylase carboxyl transferase subunit: MAP4_1825.
* (S)-Methylmalonate semialdehyde => Propanoyl-CoA. (S)-Methylmalonate semialdehyde + CoA + NAD+ <=> Propanoyl-CoA + CO2 + NADH + H+ (R00935, EC 1.2.1.27). Catalysed by malonate-semialdehyde dehydrogenase (acetylating) / methylmalonate-semialdehyde dehydrogenase: MAP4_4340.
* Succinate <=> Succinyl-CoA. ATP + Succinate + CoA <=> ADP + Orthophosphate + Succinyl-CoA (R00405, EC 6.2.1.5). Catalysed by succinyl-CoA synthetase alpha subunit: MAP4_2963; succinyl-CoA synthetase beta subunit: MAP4_2964.

Name of this pathway: Propanoate metabolism - Mycobacterium avium subsp. paratuberculosis MAP4
KEGG pathway mao00640
Class: Metabolism > Carbohydrate metabolism

Modules complete in this genome:
* Propanoyl-CoA metabolism, propanoyl-CoA => succinyl-CoA (M00741)
* Methylcitrate cycle (M00982)
